# Biosynthesis of amino acids - Streptomyces violaceus
KEGG pathway sjn01230
Organism: Streptomyces violaceus (Prokaryotes > Bacteria > Actinomycetota > Streptomyces)
Projected from a reference pathway through KEGG orthologs, so not all of it need apply to this organism.
Class: Pathway map

This map presents a modular architecture of the biosynthesis pathways of twenty amino acids, which may be viewed as consisting of the core part and its extensions. The core part is the KEGG module for conversion of three-carbon compounds from glyceraldehyde-3P to pyruvate, together with the pathways around serine and glycine. This KEGG module is the most conserved one in the KEGG MODULE database and is found in almost all the completely sequenced genomes. The extensions are the pathways containing the reaction modules RM001, RM033, RM032, and RM002 for biosynthesis of branched-chain amino acids (left) and basic amino acids (bottom), and the pathways for biosynthesis of histidine and aromatic amino acids (top right). It is interesting to note that the so-called essential amino acids that cannot be synthesized in human and other organisms generally appear in these extensions. Furthermore, the bottom extension of basic amino acids appears to be most divergent containing multiple pathways for lysine biosynthesis and multiple gene sets for arginine biosynthesis.

Valine/isoleucine biosynthesis, pyruvate => valine / 2-oxobutanoate => isoleucine (module M00019, complete in this genome)
(1) Pyruvate => (S)-2-Acetolactate. (S)-2-Acetolactate + CO2 <=> 2 Pyruvate (R00226, EC 2.2.1.6). Catalysed by acetolactate synthase I/II/III large subunit: RI060_11995, RI060_27020; acetolactate synthase I/III small subunit: ilvN (RI060_11990).
(2) (S)-2-Acetolactate <=> 3-Hydroxy-3-methyl-2-oxobutanoic acid (R05071, EC 1.1.1.86). Catalysed by ketol-acid reductoisomerase: ilvC (RI060_11985).
(3) 3-Hydroxy-3-methyl-2-oxobutanoic acid => (R)-2,3-Dihydroxy-3-methylbutanoate. (R)-2,3-Dihydroxy-3-methylbutanoate + NADP+ <=> 3-Hydroxy-3-methyl-2-oxobutanoic acid + NADPH + H+ (R04440, EC 1.1.1.86). Catalysed by ketol-acid reductoisomerase: ilvC.
Alternative to steps 2-3: (S)-2-Acetolactate => (R)-2,3-Dihydroxy-3-methylbutanoate. (R)-2,3-Dihydroxy-3-methylbutanoate + NADP+ <=> (S)-2-Acetolactate + NADPH + H+ (R04439, EC 1.1.1.86). Catalysed by ketol-acid reductoisomerase: ilvC.
(4) (R)-2,3-Dihydroxy-3-methylbutanoate => 3-Methyl-2-oxobutanoic acid. (R)-2,3-Dihydroxy-3-methylbutanoate <=> 3-Methyl-2-oxobutanoic acid + H2O (R04441, EC 4.2.1.9). Catalysed by dihydroxy-acid dehydratase: ilvD (RI060_17895).
(5) 3-Methyl-2-oxobutanoic acid <=> L-Valine. L-Valine + 2-Oxoglutarate <=> 3-Methyl-2-oxobutanoic acid + L-Glutamate (R01214, EC 2.6.1.42). Catalysed by branched-chain amino acid aminotransferase: RI060_11905, RI060_34775.
(6) New starting compound: 2-Oxobutanoate => (S)-2-Aceto-2-hydroxybutanoate. Pyruvate + 2-Oxobutanoate <=> (S)-2-Aceto-2-hydroxybutanoate + CO2 (R08648, EC 2.2.1.6). Catalysed by acetolactate synthase I/II/III large subunit: RI060_11995, RI060_27020; acetolactate synthase I/III small subunit: ilvN.
(7) (S)-2-Aceto-2-hydroxybutanoate <=> (R)-3-Hydroxy-3-methyl-2-oxopentanoate (R05069, EC 1.1.1.86). Catalysed by ketol-acid reductoisomerase: ilvC.
(8) (R)-3-Hydroxy-3-methyl-2-oxopentanoate => (R)-2,3-Dihydroxy-3-methylpentanoate. (R)-2,3-Dihydroxy-3-methylpentanoate + NADP+ <=> (R)-3-Hydroxy-3-methyl-2-oxopentanoate + NADPH + H+ (R05068, EC 1.1.1.86). Catalysed by ketol-acid reductoisomerase: ilvC.
(9) (R)-2,3-Dihydroxy-3-methylpentanoate => (S)-3-Methyl-2-oxopentanoic acid. (R)-2,3-Dihydroxy-3-methylpentanoate <=> (S)-3-Methyl-2-oxopentanoic acid + H2O (R05070, EC 4.2.1.9). Catalysed by dihydroxy-acid dehydratase: ilvD.
(10) (S)-3-Methyl-2-oxopentanoic acid <=> L-Isoleucine. L-Isoleucine + 2-Oxoglutarate <=> (S)-3-Methyl-2-oxopentanoic acid + L-Glutamate (R02199, EC 2.6.1.42). Catalysed by branched-chain amino acid aminotransferase: RI060_11905, RI060_34775.

Lysine biosynthesis, succinyl-DAP pathway, aspartate => lysine (module M00016, complete in this genome)
(1) L-Aspartate => 4-Phospho-L-aspartate. ATP + L-Aspartate <=> ADP + 4-Phospho-L-aspartate (R00480, EC 2.7.2.4). Catalysed by aspartate kinase: RI060_18960.
(2) 4-Phospho-L-aspartate => L-Aspartate 4-semialdehyde. L-Aspartate 4-semialdehyde + Orthophosphate + NADP+ <=> 4-Phospho-L-aspartate + NADPH + H+ (R02291, EC 1.2.1.11). Catalysed by aspartate-semialdehyde dehydrogenase: RI060_18955, RI060_27610.
(3) L-Aspartate 4-semialdehyde => (2S,4S)-4-Hydroxy-2,3,4,5-tetrahydrodipicolinate. L-Aspartate 4-semialdehyde + Pyruvate <=> (2S,4S)-4-Hydroxy-2,3,4,5-tetrahydrodipicolinate + H2O (R10147, EC 4.3.3.7). Catalysed by 4-hydroxy-tetrahydrodipicolinate synthase: RI060_03340, dapA (RI060_10915), RI060_28535, dapA (RI060_32645), RI060_32815.
(4) (2S,4S)-4-Hydroxy-2,3,4,5-tetrahydrodipicolinate => 2,3,4,5-Tetrahydrodipicolinate. 2,3,4,5-Tetrahydrodipicolinate + NAD+ + H2O <=> (2S,4S)-4-Hydroxy-2,3,4,5-tetrahydrodipicolinate + NADH + H+ (R04198, EC 1.17.1.8). Catalysed by 4-hydroxy-tetrahydrodipicolinate reductase: dapB (RI060_10940). Alternatively: 2,3,4,5-Tetrahydrodipicolinate + NADP+ + H2O <=> (2S,4S)-4-Hydroxy-2,3,4,5-tetrahydrodipicolinate + NADPH + H+ (R04199, EC 1.17.1.8). Catalysed by 4-hydroxy-tetrahydrodipicolinate reductase: dapB.
(5) 2,3,4,5-Tetrahydrodipicolinate => N-Succinyl-2-L-amino-6-oxoheptanedioate. Succinyl-CoA + 2,3,4,5-Tetrahydrodipicolinate + H2O <=> CoA + N-Succinyl-2-L-amino-6-oxoheptanedioate (R04365, EC 2.3.1.117). Catalysed by 2,3,4,5-tetrahydropyridine-2,6-dicarboxylate N-succinyltransferase: dapD (RI060_32630).
(6) N-Succinyl-2-L-amino-6-oxoheptanedioate => N-Succinyl-LL-2,6-diaminoheptanedioate. N-Succinyl-LL-2,6-diaminoheptanedioate + 2-Oxoglutarate <=> N-Succinyl-2-L-amino-6-oxoheptanedioate + L-Glutamate (R04475, EC 2.6.1.17). Catalysed by acetylornithine/N-succinyldiaminopimelate aminotransferase: RI060_34580; N-succinyldiaminopimelate aminotransferase: RI060_19190.
(7) N-Succinyl-LL-2,6-diaminoheptanedioate => LL-2,6-Diaminoheptanedioate. N-Succinyl-LL-2,6-diaminoheptanedioate + H2O <=> Succinate + LL-2,6-Diaminoheptanedioate (R02734, EC 3.5.1.18). Catalysed by succinyl-diaminopimelate desuccinylase: dapE (RI060_14095).
(8) LL-2,6-Diaminoheptanedioate <=> meso-2,6-Diaminoheptanedioate (R02735, EC 5.1.1.7). Catalysed by diaminopimelate epimerase: dapF (RI060_10640).
(9) meso-2,6-Diaminoheptanedioate => L-Lysine. meso-2,6-Diaminoheptanedioate <=> L-Lysine + CO2 (R00451, EC 4.1.1.20). Catalysed by diaminopimelate decarboxylase: RI060_03020, RI060_09760, lysA (RI060_12905), RI060_25380.

Histidine biosynthesis, PRPP => histidine (module M00026, complete in this genome)
(1) 5-Phospho-alpha-D-ribose 1-diphosphate => 1-(5-Phospho-D-ribosyl)-ATP. 1-(5-Phospho-D-ribosyl)-ATP + Diphosphate <=> ATP + 5-Phospho-alpha-D-ribose 1-diphosphate (R01071, EC 2.4.2.17). Catalysed by ATP phosphoribosyltransferase: hisG (RI060_35315).
(2) 1-(5-Phospho-D-ribosyl)-ATP => Phosphoribosyl-AMP. 1-(5-Phospho-D-ribosyl)-ATP + H2O <=> Phosphoribosyl-AMP + Diphosphate (R04035, EC 3.6.1.31). Catalysed by phosphoribosyl-ATP pyrophosphohydrolase: RI060_35310.
(3) Phosphoribosyl-AMP => 5-(5-Phospho-D-ribosylaminoformimino)-1-(5-phosphoribosyl)-imidazole-4-carboxamide. Phosphoribosyl-AMP + H2O <=> 5-(5-Phospho-D-ribosylaminoformimino)-1-(5-phosphoribosyl)-imidazole-4-carboxamide (R04037, EC 3.5.4.19). Catalysed by phosphoribosyl-AMP cyclohydrolase: hisI (RI060_31745).
(4) 5-(5-Phospho-D-ribosylaminoformimino)-1-(5-phosphoribosyl)-imidazole-4-carboxamide <=> N-(5'-Phospho-D-1'-ribulosylformimino)-5-amino-1-(5''-phospho-D-ribosyl)-4-imidazolecarboxamide (R04640, EC 5.3.1.16). Catalysed by phosphoribosyl isomerase A: priA (RI060_31715).
(5) N-(5'-Phospho-D-1'-ribulosylformimino)-5-amino-1-(5''-phospho-D-ribosyl)-4-imidazolecarboxamide => D-erythro-1-(Imidazol-4-yl)glycerol 3-phosphate. N-(5'-Phospho-D-1'-ribulosylformimino)-5-amino-1-(5''-phospho-D-ribosyl)-4-imidazolecarboxamide + L-Glutamine <=> D-erythro-1-(Imidazol-4-yl)glycerol 3-phosphate + 1-(5'-Phosphoribosyl)-5-amino-4-imidazolecarboxamide + L-Glutamate (R04558, EC 4.3.2.10). Catalysed by imidazole glycerol-phosphate synthase subunit HisF: hisF (RI060_31725); imidazole glycerol-phosphate synthase subunit HisH: hisH (RI060_31710).
(6) D-erythro-1-(Imidazol-4-yl)glycerol 3-phosphate => 3-(Imidazol-4-yl)-2-oxopropyl phosphate. D-erythro-1-(Imidazol-4-yl)glycerol 3-phosphate <=> 3-(Imidazol-4-yl)-2-oxopropyl phosphate + H2O (R03457, EC 4.2.1.19). Catalysed by imidazoleglycerol-phosphate dehydratase: hisB (RI060_31700).
(7) 3-(Imidazol-4-yl)-2-oxopropyl phosphate => L-Histidinol phosphate. L-Histidinol phosphate + 2-Oxoglutarate <=> 3-(Imidazol-4-yl)-2-oxopropyl phosphate + L-Glutamate (R03243, EC 2.6.1.9). Catalysed by histidinol-phosphate aminotransferase: hisC (RI060_21385), RI060_31695, cobC (RI060_33020).
(8) L-Histidinol phosphate => L-Histidinol. L-Histidinol phosphate + H2O <=> L-Histidinol + Orthophosphate (R03013, EC 3.1.3.15). Catalysed by histidinol-phosphatase: hisN (RI060_13675).
(9) L-Histidinol => L-Histidinal. L-Histidinol + NAD+ <=> L-Histidinal + NADH + H+ (R03012, EC 1.1.1.23). Catalysed by histidinol dehydrogenase: hisD (RI060_31690).
(10) L-Histidinal => L-Histidine. L-Histidinal + H2O + NAD+ <=> L-Histidine + NADH + H+ (R01163, EC 1.1.1.23). Catalysed by histidinol dehydrogenase: hisD.

Glycolysis, core module involving three-carbon compounds (module M00002, complete in this genome)
(1) Glycerone phosphate <=> D-Glyceraldehyde 3-phosphate. D-Glyceraldehyde 3-phosphate <=> Glycerone phosphate (R01015, EC 5.3.1.1). Catalysed by triosephosphate isomerase (TIM): tpiA (RI060_32430).
(2) D-Glyceraldehyde 3-phosphate <=> 3-Phospho-D-glyceroyl phosphate. D-Glyceraldehyde 3-phosphate + Orthophosphate + NAD+ <=> 3-Phospho-D-glyceroyl phosphate + NADH + H+ (R01061, EC 1.2.1.12). Catalysed by glyceraldehyde 3-phosphate dehydrogenase (phosphorylating): RI060_01070, gap (RI060_32420).
(3) 3-Phospho-D-glyceroyl phosphate <=> 3-Phospho-D-glycerate. ATP + 3-Phospho-D-glycerate <=> ADP + 3-Phospho-D-glyceroyl phosphate (R01512, EC 2.7.2.3). Catalysed by phosphoglycerate kinase: RI060_32425.
(4) 3-Phospho-D-glycerate <=> 2-Phospho-D-glycerate. 2-Phospho-D-glycerate <=> 3-Phospho-D-glycerate (R01518, EC 5.4.2.11). Catalysed by 2,3-bisphosphoglycerate-dependent phosphoglycerate mutase: RI060_23255.
(5) 2-Phospho-D-glycerate <=> Phosphoenolpyruvate. 2-Phospho-D-glycerate <=> Phosphoenolpyruvate + H2O (R00658, EC 4.2.1.11). Catalysed by enolase 1/2/3: eno (RI060_01630), eno (RI060_25270).
(6) Phosphoenolpyruvate => Pyruvate. ATP + Pyruvate <=> ADP + Phosphoenolpyruvate (R00200, EC 2.7.1.40). Catalysed by pyruvate kinase: pyk (RI060_12550), pyk (RI060_31980).

Threonine biosynthesis, aspartate => homoserine => threonine (module M00018, complete in this genome)
(1) L-Aspartate => 4-Phospho-L-aspartate. Reaction R00480 (RI060_18960), as in step 1 of module M00016.
(2) 4-Phospho-L-aspartate => L-Aspartate 4-semialdehyde. Reaction R02291 (RI060_18955, RI060_27610), as in step 2 of module M00016.
(3) L-Aspartate 4-semialdehyde => L-Homoserine. L-Homoserine + NAD+ <=> L-Aspartate 4-semialdehyde + NADH + H+ (R01773, EC 1.1.1.3). Catalysed by homoserine dehydrogenase: RI060_12900. Alternatively: L-Homoserine + NADP+ <=> L-Aspartate 4-semialdehyde + NADPH + H+ (R01775, EC 1.1.1.3). Catalysed by homoserine dehydrogenase: RI060_12900.
(4) L-Homoserine => O-Phospho-L-homoserine. ATP + L-Homoserine <=> ADP + O-Phospho-L-homoserine (R01771, EC 2.7.1.39). Catalysed by homoserine kinase: thrB (RI060_12890).
(5) O-Phospho-L-homoserine => L-Threonine. O-Phospho-L-homoserine + H2O <=> L-Threonine + Orthophosphate (R01466, EC 4.2.3.1). Catalysed by threonine synthase: thrC (RI060_12895), thrC (RI060_23475).

Ornithine biosynthesis, glutamate => ornithine (module M00028, complete in this genome)
(1) L-Glutamate => N-Acetyl-L-glutamate. Acetyl-CoA + L-Glutamate <=> CoA + N-Acetyl-L-glutamate (R00259, EC 2.3.1.1). Catalysed by amino-acid N-acetyltransferase: RI060_18025; glutamate N-acetyltransferase / amino-acid N-acetyltransferase: argJ (RI060_34570); N-acetylglutamate synthase: RI060_14120.
(2) N-Acetyl-L-glutamate => N-Acetyl-L-glutamate 5-phosphate. ATP + N-Acetyl-L-glutamate <=> ADP + N-Acetyl-L-glutamate 5-phosphate (R02649, EC 2.7.2.8). Catalysed by acetylglutamate kinase: argB (RI060_04980), argB (RI060_34575).
(3) N-Acetyl-L-glutamate 5-phosphate => N-Acetyl-L-glutamate 5-semialdehyde. N-Acetyl-L-glutamate 5-semialdehyde + Orthophosphate + NADP+ <=> N-Acetyl-L-glutamate 5-phosphate + NADPH + H+ (R03443, EC 1.2.1.38). Catalysed by N-acetyl-gamma-glutamyl-phosphate reductase: argC (RI060_34565).
(4) N-Acetyl-L-glutamate 5-semialdehyde => N-Acetylornithine. N-Acetylornithine + 2-Oxoglutarate <=> N-Acetyl-L-glutamate 5-semialdehyde + L-Glutamate (R02283, EC 2.6.1.11). Catalysed by acetylornithine/N-succinyldiaminopimelate aminotransferase: RI060_34580.
(5) N-Acetylornithine => L-Ornithine. N-Acetylornithine + L-Glutamate <=> L-Ornithine + N-Acetyl-L-glutamate (R02282, EC 2.3.1.35). Catalysed by glutamate N-acetyltransferase / amino-acid N-acetyltransferase: argJ.

Pentose phosphate pathway, non-oxidative phase, fructose-6P => ribose-5P (module M00007, complete in this genome)
(1) D-Fructose 6-phosphate + D-Glyceraldehyde 3-phosphate <=> D-Erythrose 4-phosphate + D-Xylulose 5-phosphate (R01067, EC 2.2.1.1). Catalysed by transketolase: tkt (RI060_06395), RI060_07210, tkt (RI060_32535).
(2) D-Erythrose 4-phosphate + D-Fructose 6-phosphate <=> Sedoheptulose 7-phosphate + D-Glyceraldehyde 3-phosphate. Sedoheptulose 7-phosphate + D-Glyceraldehyde 3-phosphate <=> D-Erythrose 4-phosphate + D-Fructose 6-phosphate (R08575, EC 2.2.1.2). Catalysed by transaldolase: tal (RI060_06400), tal (RI060_32530).
(3) Sedoheptulose 7-phosphate + D-Glyceraldehyde 3-phosphate <=> D-Ribose 5-phosphate + D-Xylulose 5-phosphate (R01641, EC 2.2.1.1). Catalysed by transketolase: tkt, RI060_07210.
(4) D-Xylulose 5-phosphate <=> D-Ribulose 5-phosphate. D-Ribulose 5-phosphate <=> D-Xylulose 5-phosphate (R01529, EC 5.1.3.1). Catalysed by ribulose-phosphate 3-epimerase: rpe (RI060_35190).
(5) D-Ribulose 5-phosphate <=> D-Ribose 5-phosphate. D-Ribose 5-phosphate <=> D-Ribulose 5-phosphate (R01056, EC 5.3.1.6). Catalysed by ribose 5-phosphate isomerase B: RI060_27835, RI060_36565.

Serine biosynthesis, glycerate-3P => serine (module M00020, complete in this genome)
(1) 3-Phospho-D-glycerate <=> 3-Phosphonooxypyruvate. 3-Phospho-D-glycerate + NAD+ <=> 3-Phosphonooxypyruvate + NADH + H+ (R01513, EC 1.1.1.95). Catalysed by D-3-phosphoglycerate dehydrogenase / 2-oxoglutarate reductase: RI060_01605, serA (RI060_11980), RI060_27715.
(2) 3-Phosphonooxypyruvate <=> O-Phospho-L-serine. O-Phospho-L-serine + 2-Oxoglutarate <=> 3-Phosphonooxypyruvate + L-Glutamate (R04173, EC 2.6.1.52). Catalysed by phosphoserine aminotransferase: serC (RI060_23805).
(3) O-Phospho-L-serine => L-Serine. O-Phospho-L-serine + H2O <=> L-Serine + Orthophosphate (R00582, EC 3.1.3.3). Catalysed by phosphoserine phosphatase: serB (RI060_33305).

Citrate cycle, first carbon oxidation, oxaloacetate => 2-oxoglutarate (module M00010, complete in this genome)
(1) Oxaloacetate + Acetyl-CoA => Citrate. Citrate + CoA <=> Acetyl-CoA + H2O + Oxaloacetate (R00351, EC 2.3.3.1). Catalysed by citrate synthase: RI060_10435, RI060_10440, RI060_23915, RI060_27225.
(2) Citrate => Isocitrate. Citrate <=> cis-Aconitate + H2O (R01325, EC 4.2.1.3). Catalysed by aconitate hydratase: acnA (RI060_09730). Then: Isocitrate <=> cis-Aconitate + H2O (R01900, EC 4.2.1.3). Catalysed by aconitate hydratase: acnA. Alternatively: Citrate <=> Isocitrate (R01324, EC 4.2.1.3). Catalysed by aconitate hydratase: acnA.
(3) Isocitrate => 2-Oxoglutarate. Isocitrate + NADP+ <=> Oxalosuccinate + NADPH + H+ (R01899, EC 1.1.1.42). Catalysed by isocitrate dehydrogenase: RI060_05115. Then: Oxalosuccinate <=> 2-Oxoglutarate + CO2 (R00268, EC 1.1.1.42). Catalysed by isocitrate dehydrogenase: RI060_05115. Alternatively: Isocitrate + NADP+ <=> 2-Oxoglutarate + CO2 + NADPH + H+ (R00267, EC 1.1.1.42). Catalysed by isocitrate dehydrogenase: RI060_05115.

Proline biosynthesis, glutamate => proline (module M00015, complete in this genome)
(1) L-Glutamate => L-Glutamyl 5-phosphate. ATP + L-Glutamate <=> ADP + L-Glutamyl 5-phosphate (R00239, EC 2.7.2.11). Catalysed by glutamate 5-kinase: proB (RI060_28135).
(2) L-Glutamyl 5-phosphate => L-Glutamate 5-semialdehyde. L-Glutamate 5-semialdehyde + Orthophosphate + NADP+ <=> L-Glutamyl 5-phosphate + NADPH + H+ (R03313, EC 1.2.1.41). Catalysed by glutamate-5-semialdehyde dehydrogenase: RI060_28145.
(3) L-Glutamate 5-semialdehyde => (S)-1-Pyrroline-5-carboxylate. L-Glutamate 5-semialdehyde <=> (S)-1-Pyrroline-5-carboxylate + H2O (R03314). Non-enzymatic.
(4) (S)-1-Pyrroline-5-carboxylate => L-Proline. L-Proline + NADP+ <=> (S)-1-Pyrroline-5-carboxylate + NADPH + H+ (R01251, EC 1.5.1.2). Catalysed by pyrroline-5-carboxylate reductase: proC (RI060_17860).

Arginine biosynthesis, ornithine => arginine (module M00844, complete in this genome)
(1) Carbamoyl phosphate + L-Ornithine => L-Citrulline. Carbamoyl phosphate + L-Ornithine <=> Orthophosphate + L-Citrulline (R01398, EC 2.1.3.3). Catalysed by ornithine carbamoyltransferase: argF (RI060_09840), RI060_18595.
(2) L-Citrulline + L-Aspartate => N-(L-Arginino)succinate. ATP + L-Citrulline + L-Aspartate <=> AMP + Diphosphate + N-(L-Arginino)succinate (R01954, EC 6.3.4.5). Catalysed by argininosuccinate synthase: argG (RI060_08150), RI060_34620.
(3) N-(L-Arginino)succinate => L-Arginine + Fumarate. N-(L-Arginino)succinate <=> Fumarate + L-Arginine (R01086, EC 4.3.2.1). Catalysed by argininosuccinate lyase: argH (RI060_34625).

Cysteine biosynthesis, homocysteine + serine => cysteine (module M00338, complete in this genome)
(1) L-Serine + L-Homocysteine => L-Cystathionine. L-Serine + L-Homocysteine <=> L-Cystathionine + H2O (R01290, EC 4.2.1.22). Catalysed by cystathionine beta-synthase: RI060_25350.
(2) L-Cystathionine => L-Cysteine. L-Cystathionine + H2O <=> L-Cysteine + Ammonia + 2-Oxobutanoate (R01001, EC 4.4.1.1). Catalysed by cystathionine gamma-lyase: RI060_21325.

Methionine biosynthesis, aspartate => homoserine => methionine (module M00017, partly present)
(1) L-Aspartate => 4-Phospho-L-aspartate. Reaction R00480 (RI060_18960), as in step 1 of module M00016.
(2) 4-Phospho-L-aspartate => L-Aspartate 4-semialdehyde. Reaction R02291 (RI060_18955, RI060_27610), as in step 2 of module M00016.
(3) L-Aspartate 4-semialdehyde => L-Homoserine. Reaction R01773 (RI060_12900), as in step 3 of module M00018. Alternatively: Reaction R01775 (RI060_12900), as in step 3 of module M00018.
(4) L-Homoserine => O-Succinyl-L-homoserine. Reaction R01777. No gene is listed for this step.
(5) O-Succinyl-L-homoserine => L-Cystathionine. O-Succinyl-L-homoserine + L-Cysteine <=> L-Cystathionine + Succinate (R03260, EC 2.5.1.48). Catalysed by cystathionine gamma-synthase: RI060_14950.
(6) From the product of step 3: L-Homoserine => O-Phospho-L-homoserine. Reaction R01771 (thrB), as in step 4 of module M00018.
(7) O-Phospho-L-homoserine => L-Cystathionine. Reaction R13363. No gene is listed for this step.
(8) L-Cystathionine => L-Homocysteine. L-Cystathionine + H2O <=> L-Homocysteine + Ammonia + Pyruvate (R01286, EC 4.4.1.13). Catalysed by cysteine-S-conjugate beta-lyase: RI060_02190.
(9) L-Homocysteine => L-Methionine. 5-Methyltetrahydrofolate + L-Homocysteine <=> Tetrahydrofolate + L-Methionine (R00946, EC 2.1.1.13). Catalysed by 5-methyltetrahydrofolate--homocysteine methyltransferase: metH (RI060_34170). Alternatively: 5-Methyltetrahydropteroyltri-L-glutamate + L-Homocysteine <=> Tetrahydropteroyltri-L-glutamate + L-Methionine (R04405, EC 2.1.1.14). Catalysed by 5-methyltetrahydropteroyltriglutamate--homocysteine methyltransferase: metE (RI060_03110).

Shikimate pathway, phosphoenolpyruvate + erythrose-4P => chorismate (module M00022, partly present)
(1) Phosphoenolpyruvate + D-Erythrose 4-phosphate => 2-Dehydro-3-deoxy-D-arabino-heptonate 7-phosphate. Phosphoenolpyruvate + D-Erythrose 4-phosphate + H2O <=> 2-Dehydro-3-deoxy-D-arabino-heptonate 7-phosphate + Orthophosphate (R01826, EC 2.5.1.54). Catalysed by 3-deoxy-7-phosphoheptulonate synthase: RI060_31365, RI060_36095.
(2) 2-Dehydro-3-deoxy-D-arabino-heptonate 7-phosphate => 3-Dehydroquinate. 2-Dehydro-3-deoxy-D-arabino-heptonate 7-phosphate <=> 3-Dehydroquinate + Orthophosphate (R03083, EC 4.2.3.4). Catalysed by 3-dehydroquinate synthase: aroB (RI060_35070).
(3) 3-Dehydroquinate => 3-Dehydroshikimate. 3-Dehydroquinate <=> 3-Dehydroshikimate + H2O (R03084, EC 4.2.1.10). Catalysed by 3-dehydroquinate dehydratase II: aroQ (RI060_32330).
(4) 3-Dehydroshikimate => Shikimate. Reaction R02413. No gene is listed for this step.
(5) Shikimate => Shikimate 3-phosphate. ATP + Shikimate <=> ADP + Shikimate 3-phosphate (R02412, EC 2.7.1.71). Catalysed by shikimate kinase: RI060_35065.
(6) Shikimate 3-phosphate => 5-O-(1-Carboxyvinyl)-3-phosphoshikimate. Phosphoenolpyruvate + Shikimate 3-phosphate <=> Orthophosphate + 5-O-(1-Carboxyvinyl)-3-phosphoshikimate (R03460, EC 2.5.1.19). Catalysed by 3-phosphoshikimate 1-carboxyvinyltransferase: aroA (RI060_13655), aroA (RI060_42190).
(7) 5-O-(1-Carboxyvinyl)-3-phosphoshikimate => Chorismate. 5-O-(1-Carboxyvinyl)-3-phosphoshikimate <=> Chorismate + Orthophosphate (R01714, EC 4.2.3.5). Catalysed by chorismate synthase: aroC (RI060_35060).

Tryptophan biosynthesis, chorismate => tryptophan (module M00023, partly present)
(1) Chorismate => Anthranilate. Chorismate + Ammonia <=> Anthranilate + Pyruvate + H2O (R00985, EC 4.1.3.27). Catalysed by anthranilate synthase component I: RI060_31750. Alternatively: Chorismate + L-Glutamine <=> Anthranilate + Pyruvate + L-Glutamate (R00986, EC 4.1.3.27). Catalysed by anthranilate synthase component I: RI060_31750.
(2) Anthranilate => N-(5-Phospho-D-ribosyl)anthranilate. N-(5-Phospho-D-ribosyl)anthranilate + Diphosphate <=> Anthranilate + 5-Phospho-alpha-D-ribose 1-diphosphate (R01073, EC 2.4.2.18). Catalysed by anthranilate phosphoribosyltransferase: trpD (RI060_31200).
(3) N-(5-Phospho-D-ribosyl)anthranilate <=> 1-(2-Carboxyphenylamino)-1-deoxy-D-ribulose 5-phosphate (R03509, EC 5.3.1.24). Catalysed by phosphoribosyl isomerase A: priA.
(4) 1-(2-Carboxyphenylamino)-1-deoxy-D-ribulose 5-phosphate => Indoleglycerol phosphate. 1-(2-Carboxyphenylamino)-1-deoxy-D-ribulose 5-phosphate <=> Indoleglycerol phosphate + CO2 + H2O (R03508, EC 4.1.1.48). Catalysed by indole-3-glycerol phosphate synthase: trpC (RI060_31770).
(5) Indoleglycerol phosphate => L-Tryptophan. L-Serine + Indoleglycerol phosphate <=> L-Tryptophan + D-Glyceraldehyde 3-phosphate + H2O (R02722, EC 4.2.1.20). Catalysed by tryptophan synthase alpha chain: trpA (RI060_31785); tryptophan synthase beta chain: trpB (RI060_31780).

Phenylalanine biosynthesis, chorismate => phenylpyruvate => phenylalanine (module M00024, partly present)
(1) Chorismate <=> Prephenate (R01715, EC 5.4.99.5). Catalysed by chorismate mutase: RI060_31940; chorismate mutase: RI060_15805; chorismate mutase: aroH (RI060_33550).
(2) Prephenate => Phenylpyruvate. Prephenate <=> Phenylpyruvate + H2O + CO2 (R01373, EC 4.2.1.51). Catalysed by prephenate dehydratase: pheA (RI060_21475).
(3) Phenylpyruvate => L-Phenylalanine. L-Phenylalanine + 2-Oxoglutarate <=> Phenylpyruvate + L-Glutamate (R00694, EC 2.6.1.1, 2.6.1.9). Catalysed by aspartate aminotransferase: RI060_03245, RI060_16455; histidinol-phosphate aminotransferase: hisC, RI060_31695, cobC.

Tyrosine biosynthesis, chorismate => HPP => tyrosine (module M00025, partly present)
(1) Chorismate => Prephenate. Reaction R01715 (RI060_31940, RI060_15805, aroH), as in step 1 of module M00024.
(2) Prephenate => 3-(4-Hydroxyphenyl)pyruvate. Prephenate + NAD+ <=> 3-(4-Hydroxyphenyl)pyruvate + CO2 + NADH + H+ (R01728, EC 1.3.1.12). Catalysed by prephenate dehydrogenase: RI060_33555.
(3) 3-(4-Hydroxyphenyl)pyruvate => L-Tyrosine. L-Tyrosine + 2-Oxoglutarate <=> 3-(4-Hydroxyphenyl)pyruvate + L-Glutamate (R00734, EC 2.6.1.1, 2.6.1.9). Catalysed by aspartate aminotransferase: RI060_03245, RI060_16455; histidinol-phosphate aminotransferase: hisC, RI060_31695, cobC.

Isoleucine biosynthesis, pyruvate => 2-oxobutanoate (module M00535, partly present)
(1) Pyruvate => (R)-2-Methylmalate. Reaction R07399. No gene is listed for this step.
(2) (R)-2-Methylmalate => 2-Methylmaleate. (R)-2-Methylmalate <=> 2-Methylmaleate + H2O (R03896, EC 4.2.1.35). Catalysed by 3-isopropylmalate/(R)-2-methylmalate dehydratase large subunit: leuC (RI060_11740); 3-isopropylmalate/(R)-2-methylmalate dehydratase small subunit: leuD (RI060_11735).
(3) 2-Methylmaleate => D-erythro-3-Methylmalate. 2-Methylmaleate + H2O <=> D-erythro-3-Methylmalate (R03898, EC 4.2.1.35). Catalysed by 3-isopropylmalate/(R)-2-methylmalate dehydratase large subunit: leuC; 3-isopropylmalate/(R)-2-methylmalate dehydratase small subunit: leuD.
(4) D-erythro-3-Methylmalate => 2-Oxobutanoate. 2-Oxobutanoate + CO2 + NADH + H+ <=> D-erythro-3-Methylmalate + NAD+ (R00994, EC 1.1.1.85). Catalysed by 3-isopropylmalate dehydrogenase: RI060_11910.

Formaldehyde assimilation, ribulose monophosphate pathway (module M00345, partly present)
(1) D-Ribulose 5-phosphate + Formaldehyde <=> D-arabino-Hex-3-ulose 6-phosphate. Reaction R05338. No gene is listed for this step.
(2) D-arabino-Hex-3-ulose 6-phosphate <=> D-Fructose 6-phosphate. Reaction R05339. No gene is listed for this step.
(3) D-Fructose 6-phosphate <=> D-Fructose 1,6-bisphosphate. ATP + D-Fructose 6-phosphate <=> ADP + D-Fructose 1,6-bisphosphate (R00756, EC 2.7.1.11). Catalysed by ATP-dependent phosphofructokinase / diphosphate-dependent phosphofructokinase: RI060_12535, RI060_31355, RI060_36625.
(4) D-Fructose 1,6-bisphosphate <=> D-Glyceraldehyde 3-phosphate. D-Fructose 1,6-bisphosphate <=> Glycerone phosphate + D-Glyceraldehyde 3-phosphate (R01068, EC 4.1.2.13). Catalysed by fructose-bisphosphate aldolase, class II: fbaA (RI060_19155), RI060_38740.

Further reactions
L-Threonine => 2-Oxobutanoate. L-Threonine <=> 2-Oxobutanoate + Ammonia (R00996, EC 4.3.1.19). Catalysed by threonine dehydratase: RI060_00970, ilvA (RI060_14930), RI060_40930.
L-Methionine => S-Adenosyl-L-methionine. Orthophosphate + Diphosphate + S-Adenosyl-L-methionine <=> ATP + L-Methionine + H2O (R00177, EC 2.5.1.6). Catalysed by S-adenosylmethionine synthetase: metK (RI060_35160).
L-Arginine => L-Ornithine + Urea. L-Arginine + H2O <=> L-Ornithine + Urea (R00551, EC 3.5.3.1). Catalysed by arginase: RI060_03155, RI060_05895, RI060_39700.
L-Arogenate => L-Phenylalanine. L-Arogenate <=> L-Phenylalanine + H2O + CO2 (R00691, EC 4.2.1.51). Catalysed by prephenate dehydratase: pheA.
O-Acetyl-L-serine + Hydrogen sulfide => L-Cysteine. O-Acetyl-L-serine + Hydrogen sulfide <=> L-Cysteine + Acetate (R00897, EC 2.5.1.47). Catalysed by cysteine synthase: RI060_38800.
D-Ribose 5-phosphate => 5-Phospho-alpha-D-ribose 1-diphosphate. ATP + D-Ribose 5-phosphate <=> AMP + 5-Phospho-alpha-D-ribose 1-diphosphate (R01049, EC 2.7.6.1). Catalysed by ribose-phosphate pyrophosphokinase: RI060_25110.
N6-(L-1,3-Dicarboxypropyl)-L-lysine => L-Lysine. N6-(L-1,3-Dicarboxypropyl)-L-lysine + NAD+ + H2O <=> L-Lysine + 2-Oxoglutarate + NADH + H+ (R00715, EC 1.5.1.7). Catalysed by saccharopine dehydrogenase (NAD+, L-lysine forming): RI060_06475.
L-Aspartate 4-semialdehyde => L-2,4-Diaminobutanoate. L-Glutamate + L-Aspartate 4-semialdehyde <=> 2-Oxoglutarate + L-2,4-Diaminobutanoate (R06977, EC 2.6.1.76). Catalysed by diaminobutyrate-2-oxoglutarate transaminase: RI060_10610, ectB (RI060_32990).
3-Methyl-2-oxobutanoic acid => alpha-Isopropylmalate. alpha-Isopropylmalate + CoA <=> Acetyl-CoA + 3-Methyl-2-oxobutanoic acid + H2O (R01213, EC 2.3.3.13). Catalysed by 2-isopropylmalate synthase: cimA (RI060_11895), RI060_12280, leuA (RI060_28505).
alpha-Isopropylmalate => (2R,3S)-3-Isopropylmalate. (2R,3S)-3-Isopropylmalate <=> alpha-Isopropylmalate (R10170, EC 4.2.1.33). Catalysed by 3-isopropylmalate/(R)-2-methylmalate dehydratase large subunit: leuC; 3-isopropylmalate/(R)-2-methylmalate dehydratase small subunit: leuD.
(2R,3S)-3-Isopropylmalate => 4-Methyl-2-oxopentanoate. (2R,3S)-3-Isopropylmalate + NAD+ <=> 4-Methyl-2-oxopentanoate + CO2 + NADH + H+ (R10052, EC 1.1.1.85). Catalysed by 3-isopropylmalate dehydrogenase: RI060_11910.
L-Aspartate <=> Oxaloacetate. L-Aspartate + 2-Oxoglutarate <=> Oxaloacetate + L-Glutamate (R00355, EC 2.6.1.1). Catalysed by aspartate aminotransferase: RI060_03245, RI060_16455.
L-Aspartate => L-Asparagine. ATP + L-Aspartate + L-Glutamine + H2O <=> AMP + Diphosphate + L-Asparagine + L-Glutamate (R00578, EC 6.3.5.4). Catalysed by asparagine synthase (glutamine-hydrolysing): RI060_04970, asnB (RI060_36135), asnB (RI060_36375).
L-Glutamate => L-Glutamine. ATP + L-Glutamate + Ammonia <=> ADP + Orthophosphate + L-Glutamine (R00253, EC 6.3.1.2). Catalysed by glutamine synthetase: RI060_05485, glnA (RI060_30575), glnII (RI060_30695), glnA (RI060_30905), RI060_34400, RI060_41955.
L-Glutamine => L-Glutamate. 2 L-Glutamate + NADP+ <=> L-Glutamine + 2-Oxoglutarate + NADPH + H+ (R00114, EC 1.4.1.13). Catalysed by glutamate synthase (NADPH) large chain: gltB (RI060_31835); glutamate synthase (NADPH) small chain: RI060_31840, RI060_32225.
L-Threonine <=> Glycine. L-Threonine <=> Glycine + Acetaldehyde (R00751, EC 4.1.2.48). Catalysed by threonine aldolase: RI060_04875, RI060_38135, RI060_41805.
Glycine <=> L-Serine. 5,10-Methylenetetrahydrofolate + Glycine + H2O <=> Tetrahydrofolate + L-Serine (R00945, EC 2.1.2.1). Catalysed by glycine hydroxymethyltransferase: glyA (RI060_12220), glyA (RI060_12845), RI060_15500, glyA (RI060_39040).
L-Serine => Pyruvate. L-Serine <=> Pyruvate + Ammonia (R00220, EC 4.3.1.17, 4.3.1.19). Catalysed by L-serine dehydratase: RI060_12225, RI060_39090; threonine dehydratase: RI060_00970, ilvA, RI060_40930.
2-Oxoglutarate <=> L-Glutamate. L-Alanine + 2-Oxoglutarate <=> Pyruvate + L-Glutamate (R00258, EC 2.6.1.2). Catalysed by alanine-synthesizing transaminase: RI060_07990, RI060_14835.
(S)-1-Pyrroline-5-carboxylate => L-Proline. L-Proline + NAD+ <=> (S)-1-Pyrroline-5-carboxylate + NADH + H+ (R01248, EC 1.5.1.2). Catalysed by pyrroline-5-carboxylate reductase: proC.
O-Phospho-L-serine => L-Cysteine. O-Phospho-L-serine + Hydrogen sulfide <=> L-Cysteine + Orthophosphate (R07274, EC 2.5.1.47). Catalysed by cysteine synthase: RI060_38800.
O-Acetyl-L-serine => S-Sulfo-L-cysteine. O-Acetyl-L-serine + Thiosulfate <=> S-Sulfo-L-cysteine + Acetate (R03132, EC 2.5.1.144). Catalysed by S-sulfo-L-cysteine synthase (O-acetyl-L-serine-dependent): RI060_09765.
L-Histidinol => L-Histidine. L-Histidinol + 2 NAD+ + H2O <=> L-Histidine + 2 NADH + 2 H+ (R01158, EC 1.1.1.23). Catalysed by histidinol dehydrogenase: hisD.
L-Leucine <=> 4-Methyl-2-oxopentanoate. L-Leucine + 2-Oxoglutarate <=> 4-Methyl-2-oxopentanoate + L-Glutamate (R01090, EC 2.6.1.42). Catalysed by branched-chain amino acid aminotransferase: RI060_11905, RI060_34775.

Modules complete in this genome
Valine/isoleucine biosynthesis, pyruvate => valine / 2-oxobutanoate => isoleucine (M00019)
Serine biosynthesis, glycerate-3P => serine (M00020)
Histidine biosynthesis, PRPP => histidine (M00026)
Ornithine biosynthesis, glutamate => ornithine (M00028)
Ectoine biosynthesis, aspartate => ectoine (M00033)
Cysteine biosynthesis, homocysteine + serine => cysteine (M00338)
Citrate cycle, first carbon oxidation, oxaloacetate => 2-oxoglutarate (M00010)
Glycolysis, core module involving three-carbon compounds (M00002)
PRPP biosynthesis, ribose-5P => PRPP (M00005)
Pentose phosphate pathway, non-oxidative phase, fructose-6P => ribose-5P (M00007)
Proline biosynthesis, glutamate => proline (M00015)
Lysine biosynthesis, succinyl-DAP pathway, aspartate => lysine (M00016)
Threonine biosynthesis, aspartate => homoserine => threonine (M00018)
Isoleucine biosynthesis, threonine => 2-oxobutanoate => isoleucine (M00570)
Leucine biosynthesis, 2-oxoisovalerate => 2-oxoisocaproate (M00432)
Arginine biosynthesis, ornithine => arginine (M00844)
